Phenylalanine, tyrosine and tryptophan biosynthesis in [Clostridium] leptum DSM 753
Subsystem of . (ModelSEED/MicrobiomeNotebooks), a genome-scale metabolic model of [Clostridium] leptum DSM 753. It holds 18 reactions and 17 genes.
The model file names no subsystems; reactions are grouped by the subsystem or pathway that their identifiers have in BiGG, VMH, KEGG or MetaCyc, so a group may be only a fragment of its pathway.

1. ATP:shikimate 3-phosphotransferase, EC 2.7.1.71
   ATP + Shikimate => ADP + H+ + 3-phosphoshikimate  (cytosol)
   Genes: OMPHBF_02265

2. Phosphoenolpyruvate:3-phosphoshikimate 5-O-(1-carboxyvinyl)-transferase, EC 2.5.1.19
   Phosphoenolpyruvate + 3-phosphoshikimate <=> Phosphate + 5-O--1-Carboxyvinyl-3-phosphoshikimate  (cytosol)
   Genes: OMPHBF_02245

3. 5-O-(1-Carboxyvinyl)-3-phosphoshikimate phosphate-lyase (chorismate-forming), EC 4.2.3.5
   5-O--1-Carboxyvinyl-3-phosphoshikimate => Phosphate + Chorismate  (cytosol)
   Genes: OMPHBF_02240

4. Chorismate pyruvate-lyase (amino-accepting), EC 4.1.3.27
   L-Glutamine + Chorismate => Pyruvate + L-Glutamate + H+ + Anthranilate  (cytosol)
   Genes: OMPHBF_09955 and OMPHBF_09960

5. N-(5-Phospho-D-ribosyl)anthranilate:pyrophosphate phosphoribosyl-transferase, EC 2.4.2.18
   Anthranilate + PRPP => PPi + H+ + N-5-phosphoribosyl-anthranilate  (cytosol)
   Genes: OMPHBF_09965

6. N-(5-Phospho-beta-D-ribosyl)anthranilate ketol-isomerase, EC 5.3.1.24
   N-5-phosphoribosyl-anthranilate <=> 1-(2-carboxyphenylamino)-1-deoxyribulose 5-phosphate  (cytosol)
   Genes: OMPHBF_09975

7. 1-(2-Carboxyphenylamino)-1-deoxy-D-ribulose-5-phosphate carboxy-lyase(cyclizing), EC 4.1.1.48
   H+ + 1-(2-carboxyphenylamino)-1-deoxyribulose 5-phosphate => H2O + CO2 + Indoleglycerol phosphate  (cytosol)
   Genes: OMPHBF_09970

8. (1S,2R)-1-C-(indol-3-yl)glycerol 3-phosphate D-glyceraldehyde-3-phosphate-lyase, EC 4.1.2.8, 4.2.1.20
   Indoleglycerol phosphate <=> Glyceraldehyde3-phosphate + indol  (cytosol)
   Genes: OMPHBF_09985 and OMPHBF_09980

9. L-serine hydro-lyase (adding indole; L-tryptophan-forming), EC 4.2.1.122, 4.2.1.20
   L-Serine + indol => H2O + L-Tryptophan  (cytosol)
   Genes: OMPHBF_09985 and OMPHBF_09980

10. Chorismate pyruvatemutase, EC 5.4.99.5
   Chorismate => Prephenate  (cytosol)
   Genes: OMPHBF_02235 or OMPHBF_02235

11. Prephenate:NAD+ oxidoreductase(decarboxylating), EC 1.3.1.12
   NAD + Prephenate => NADH + CO2 + p-hydroxyphenylpyruvate  (cytosol)
   Genes: OMPHBF_02255 or OMPHBF_02255 or OMPHBF_02245

12. Prephenate:NADP+ oxidoreductase(decarboxylating), EC 1.3.1.13
   NADP + Prephenate => NADPH + CO2 + p-hydroxyphenylpyruvate  (cytosol)
   Genes: OMPHBF_02255 or OMPHBF_02255

13. prephenate hydro-lyase (decarboxylating; phenylpyruvate-forming), EC 4.2.1.51, 4.2.1.91
   H+ + Prephenate => H2O + CO2 + Phenylpyruvate  (cytosol)
   Genes: OMPHBF_02235 or OMPHBF_02235

14. chorismate pyruvate-lyase (amino-accepting; anthranilate-forming), EC 4.1.3.27
   NH3 + Chorismate => H2O + Pyruvate + H+ + Anthranilate  (cytosol)
   Genes: OMPHBF_09955 and OMPHBF_09960

15. Shikimate:NADP+ 3-oxidoreductase, EC 1.1.1.25, 1.1.1.282
   NADP + Shikimate <=> NADPH + H+ + 3-Dehydroshikimate  (cytosol)
   Genes: OMPHBF_02270

16. Phosphoenolpyruvate:D-erythrose-4-phosphate C-(1-carboxyvinyl)transferase (phosphate hydrolysing, 2-carboxy-2-oxoethyl-forming), EC 2.5.1.54, 4.1.2.15
   H2O + Phosphoenolpyruvate + D-Erythrose4-phosphate => Phosphate + DAHP  (cytosol)
   Genes: OMPHBF_02260 or OMPHBF_14105

17. 2-Dehydro-3-deoxy-D-arabino-heptonate 7-phosphate phosphate-lyase (cyclyzing), EC 4.2.3.4
   DAHP => Phosphate + 5-Dehydroquinate  (cytosol)
   Genes: OMPHBF_02250

18. 3-Dehydroquinate hydro-lyase, EC 4.2.1.10
   5-Dehydroquinate => H2O + 3-Dehydroshikimate  (cytosol)
   Genes: OMPHBF_07990

Genes: OMPHBF_09985, OMPHBF_09980, OMPHBF_02265, OMPHBF_02255, OMPHBF_02245, OMPHBF_02250, OMPHBF_09955, OMPHBF_09960, OMPHBF_02235, OMPHBF_02270, OMPHBF_02240, OMPHBF_09975, OMPHBF_09965, OMPHBF_07990, OMPHBF_02260, OMPHBF_14105, OMPHBF_09970